Organism: Bos taurus
Category: Metabolic
Propagated by homology from PW025681

Description:
A triglyceride (TG, triacylglycerol, TAG, or triacylglyceride) is an ester derived from glycerol and three fatty acids. Triglycerides are the main constituents of body fat in humans and other animals, as well as vegetable fat. They are also present in the blood to enable the bidirectional transference of adipose fat and blood glucose from the liver, and are a major component of human skin oils. (Wikipedia) De novo biosynthesis of triglycerides is also known as the phosphatidic acid pathway, and it is mainly associated with the liver and adipose tissue. All membrane-localized enzymes are coloured dark green in the image. First, dihydroxyacetone phosphate (or glycerone phosphate) from glycolysis is used by the cytosolic enzyme glycerol-3-phosphate dehydrogenase [NAD(+)] to synthesize sn-glycerol 3-phosphate. Second, the mitochondrial outer membrane enzyme glycerol-3-phosphate acyltransferase esterifies an acyl-group to the sn-1 position of sn-glycerol 3-phosphate to form 1-acyl-sn-glycerol 3-phosphate (lysophosphatidic acid or LPA). The next three steps are localized to the endoplasmic reticulum membrane. The enzyme 1-acyl-sn-glycerol-3-phosphate acyltransferase converts LPA into phosphatidic acid (1,2-diacyl-sn-glycerol 3-phosphate) by esterifying an acyl-group to the sn-2 position of the glycerol backbone. Next, magnesium-dependent phosphatidate phosphatase catalyzes the conversion of phosphatidic acid into diacylglycerol. Last, the enzyme diacylglycerol O-acyltransferase synthesizes triacylglycerol from diacylglycerol and a fatty acyl-CoA.

Reactions among these elements:
1. Dihydroxyacetone phosphate + NADH => Glycerol 3-phosphate + NAD; catalyst: Glycerol-3-phosphate dehydrogenase [NAD(+)], cytoplasmic (GPD1)
2. Arachidonyl-CoA + Glycerol 3-phosphate => Coenzyme A + LysoPA(20:4(5Z,8Z,11Z,14Z)/0:0); catalyst: Glycerol-3-phosphate acyltransferase (GNPAT)
3. LysoPA(20:4(5Z,8Z,11Z,14Z)/0:0) + Palmitoleyl-CoA => Coenzyme A + PA(20:4(5Z,8Z,11Z,14Z)/16:1(9Z)); catalyst: 1-Acyl-sn-glycerol-3-phosphate acyltransferase
4. PA(20:4(5Z,8Z,11Z,14Z)/16:1(9Z)) + Water => DG(20:4(5Z,8Z,11Z,14Z)/16:1(9Z)/0:0) + Phosphate; catalyst: Phosphatidate phosphatase
5. DG(20:4(5Z,8Z,11Z,14Z)/16:1(9Z)/0:0) + Docosahexaenoyl-CoA => TG(20:4(5Z,8Z,11Z,14Z)/16:1(9Z)/22:6(4Z,7Z,10Z,13Z,16Z,19Z)) + Coenzyme A; catalyst: Diacylglycerol O-acyltransferase

Proteins:
Glycerol-3-phosphate dehydrogenase [NAD(+)], cytoplasmic (GPD1, Q5EA88)

Metabolites:
Arachidonyl-CoA; Coenzyme A; DG(20:4(5Z,8Z,11Z,14Z)/16:1(9Z)/0:0); Dihydroxyacetone phosphate; Docosahexaenoyl-CoA; Glycerol 3-phosphate; Hydrogen Ion; LysoPA(20:4(5Z,8Z,11Z,14Z)/0:0); NAD; NADH; PA(20:4(5Z,8Z,11Z,14Z)/16:1(9Z)); Palmitoleyl-CoA; Phosphate; TG(20:4(5Z,8Z,11Z,14Z)/16:1(9Z)/22:6(4Z,7Z,10Z,13Z,16Z,19Z)); Water

Pathway: De Novo Triacylglycerol Biosynthesis TG(20:4(5Z,8Z,11Z,14Z)/16:1(9Z)/22:6(4Z,7Z,10Z,13Z,16Z,19Z)) (PW158769)